No description (dengxiao01/model_contorl): genome-scale metabolic model of Neisseria meningitidis MC58
File rhea_NEIMB.COBRA-sbml3.xml in the GitHub repository dengxiao01/model_contorl.
Description: No description
Organism: Neisseria meningitidis serogroup B (strain MC58) (Strain: MC58)
Lineage: Bacteria, Proteobacteria, Betaproteobacteria, Neisseriales, Neisseriaceae, Neisseria

The model has 328 reactions, 549 metabolites and 305 genes. Metabolites by compartment: generic compartment 1 549.
The model file names no subsystems; reactions are grouped by the subsystem or pathway that their identifiers have in BiGG, VMH, KEGG or MetaCyc, so a group may be only a fragment of its pathway.

Subsystems (reactions, genes):
- Reactions with no subsystem: 137, 129
- Cofactor and Prosthetic Group Biosynthesis: 29, 28
- Nucleotide Salvage Pathway: 16, 13
- Arginine and proline metabolism: 11, 13
- Purine and Pyrimidine Biosynthesis: 11, 10
- Cell Envelope Biosynthesis: 10, 9
- Histidine metabolism: 9, 10
- Tyrosine, Tryptophan, and Phenylalanine Metabolism: 8, 8
- Glycolysis / Gluconeogenesis: 7, 7
- Threonine and Lysine Metabolism: 6, 6
- Lipopolysaccharide biosynthesis: 4, 4
- Peptidoglycan biosynthesis: 3, 3
- anhydromuropeptides recycling II: 3, 3
- Valine, leucine, and isoleucine metabolism: 3, 3
- Methionine Metabolism: 3, 3
- Porphyrin and chlorophyll metabolism: 3, 2
- Folate Metabolism: 3, 2
- Pyruvate metabolism: 2, 3
- Amino acid metabolism: Proline and Arginine metabolism: 2, 2
- Phenylalanine, tyrosine and tryptophan biosynthesis: 2, 2
- Cysteine Metabolism: 2, 3
- Lysine biosynthesis: 2, 2
- Pentose phosphate pathway: 2, 2
- Amino acid metabolism: Lysine biosynthesis: 2, 2
- Thiamine metabolism: 2, 2
- Purine metabolism: 2, 2
- One carbon pool by folate: 2, 1
- Glycine, serine and threonine metabolism: 2, 3
- Lipopolysaccharide Biosynthesis / Recycling: 2, 2
- Biosynthesis of steroids: 2, 2
- Glutamate metabolism: 1, 1
- Glyoxylate Metabolism: 1, 1
- Glycolysis/Gluconeogenesis/Entner-Doudoroff pathway: 1, 1
- Cofactor biosynthesis: Thiamine (B1): 1, 1
- superpathway of pyridoxal 5'-phosphate biosynthesis and salvage: 1, 1
- Vitamin B6 metabolism: 1, 1
- NADH repair (prokaryotes): 1, 1
- NADPH repair (prokaryotes): 1, 1
- N6-L-threonylcarbamoyladenosine37-modified tRNA biosynthesis: 1, 1
- thiamine diphosphate biosynthesis I (E. coli): 1, 1
- guanylyl molybdenum cofactor biosynthesis: 1, 1
- terminal O-glycans residues modification (via type 2 precursor disaccharide): 1, 1
- Pyruvate metabolism/TCA Reactions: 1, 1
- CDP-diacylglycerol biosynthesis III: 1, 1
- Streptomycin biosynthesis: 1, 1
- Glutathione metabolism: 1, 1
- Oxidative Phosphorylation: 1, 1
- S-adenosyl-L-methionine cycle I: 1, 1
- Calvin-Benson-Bassham cycle: 1, 1
- D-Glutamine and D-glutamate metabolism: 1, 1
- Nucleotide sugar metabolism: 1, 1
- Biomass and maintenance functions: 1, 2
- Pantothenate and CoA biosynthesis: 1, 1
- Glycine and Serine Metabolism: 1, 1
- Riboflavin metabolism: 1, 1
- NAD Metabolism: 1, 1
- Purine metabolism (De novo): 1, 1
- TCA cycle;CO2 fixation: 1, 1
- Methionine metabolism;Urea cycle and metabolism of amino groups: 1, 1
- Cofactor and Prosthetic Group Biosynthesis, Pantothenate and CoA Biosynthesis: 1, 1
- ROS Detoxification: 1, 1
- Fluorobenzoate degradation: 1, 1
- Alanine and Aspartate Metabolism: 1, 1
- Nucleotides: 1, 1
- Glycerophospholipid metabolism: 1, 1
- Alternate Carbon Metabolism: 1, 1